A KEGG organism pathway
Organism: Chlamydia trachomatis RC-L2/55 (Prokaryotes > Bacteria > Chlamydiota > Chlamydia)
The steps and any description are KEGG's general ones. This genome's genes are matched to them by orthology.
Only part of this genome's gene assignments is listed here.

Genes
- dnaK (CTRC55_02070): molecular chaperone DnaK [K04043]
- groEL (CTRC55_00575): chaperonin GroEL [K04077; EC 5.6.1.7]

The pathway described above: Integrated stress response (ISR) signaling pathway - Chlamydia trachomatis RC-L2/55
KEGG pathway ctrc04156
Class: Cellular Processes > Cell growth and death
